Btheta.tcds.top5.gramNegN.cim8.manual (NoraBeier/cAAMsGEMs_of_SIHUMIx): Transport of unknown mechanism
Organism: an organism or community that the file does not name
5 reactions.
The model file names no subsystems; reactions are grouped by the subsystem or pathway that their identifiers have in BiGG, VMH, KEGG or MetaCyc, so a group may be only a fragment of its pathway.

1. AM2Et
   2-Aminoethylphosphonate [extracellular space] -> 2-Aminoethylphosphonate [cytosol]

2. Release of biotin across the basolatral membrane (BTNTe)
   Biotin [cytosol] <-> Biotin [extracellular space]

3. DH23t
   2,3-Dihydroxybenzoate [cytosol] + H+ [cytosol] -> 2,3-dihydroxybenzoate [extracellular space]

4. HAMt
   Hydroxylamine [extracellular space] -> Hydroxylamine [cytosol]

5. Thiamine transprot (passive - red blood cell) (THMtrbc)
   Thiamin [extracellular space] <-> Thiamin [cytosol]